One subsystem of 469618.10 (emmamglass/ProbioticsAndWomensHealth), a genome-scale metabolic model of Fusobacterium varium ATCC 27725: 4 reactions and 1 gene.
The model file names no subsystems; reactions are grouped by the subsystem or pathway that their identifiers have in BiGG, VMH, KEGG or MetaCyc, so a group may be only a fragment of its pathway.
Identifiers like fva:FV113G1_28320 are KEGG genes, often of other species, which seem to stand in for this genome's matching genes.

reaction | equation | compartment | EC | gene rule | PMID
Glycochenodeoxycholate amidohydrolase | Glycochenodeoxycholate + H2O <-> Chenodiol + Glycine | cytosol | 3.5.1.24 | fva:FV113G1_28320 | -
Glycocholate amidohydrolase | Glycocholate + H2O <-> Cholate + Glycine | cytosol | 3.5.1.24 | fva:FV113G1_28320 | -
Taurocholate amidohydrolase | Taurocholate + H2O <-> Taurine + Cholate | cytosol | 3.5.1.24 | fva:FV113G1_28320 | -
chenodeoxycholoyltaurine amidohydrolase | Taurochenodeoxycholate + H2O <-> Taurine + Chenodiol | cytosol | 3.5.1.24, 3.5.1.74 | fva:FV113G1_28320 | -

Subsystem: Primary bile acid biosynthesis